One subsystem of SRR9206456.asm1 (Gibbons-Lab/2021_microbiome_course_data), a genome-scale metabolic model of an organism or community that the file does not name: 8 reactions and 1 gene.
The model file names no subsystems; reactions are grouped by the subsystem or pathway that their identifiers have in BiGG, VMH, KEGG or MetaCyc, so a group may be only a fragment of its pathway.

1. NADH hydratase
   H2O + Nicotinamide adenine dinucleotide - reduced → (R)-NADHX  (cytosol)
   Genes: k141_64_29 (can also be spontaneous)

2. NADHX epimerase
   Adenosine 5'-(3-{5-[(2S)-5-carbamoyl-2-hydroxy-3,4-dihydropyridin-1-yl]-5-deoxy-?-D-ribofuranosyl} dihydrogen diphosphate) ⇌ (R)-NADHX  (cytosol)

3. NADH hydratase
   H2O + Nicotinamide adenine dinucleotide - reduced → Adenosine 5'-(3-{5-[(2S)-5-carbamoyl-2-hydroxy-3,4-dihydropyridin-1-yl]-5-deoxy-?-D-ribofuranosyl} dihydrogen diphosphate)  (cytosol)
   Genes: k141_64_29 (can also be spontaneous)

4. NADHX dehydratase
   ADP + Adenosine 5'-(3-{5-[(2S)-5-carbamoyl-2-hydroxy-3,4-dihydropyridin-1-yl]-5-deoxy-?-D-ribofuranosyl} dihydrogen diphosphate) → AMP + H+ + Nicotinamide adenine dinucleotide - reduced + Phosphate  (cytosol)

5. NADPH hydratase
   H2O + Nicotinamide adenine dinucleotide phosphate - reduced → (R)-NADPHX  (cytosol)
   Genes: k141_64_29 (can also be spontaneous)

6. NADPHX epimerase
   (R)-NADPHX ⇌ (S)-NADPHX  (cytosol)

7. NADPHX dehydratase
   ADP + (S)-NADPHX → AMP + H+ + Nicotinamide adenine dinucleotide phosphate - reduced + Phosphate  (cytosol)

8. NADPH hydratase
   H2O + Nicotinamide adenine dinucleotide phosphate - reduced → (S)-NADPHX  (cytosol)
   Genes: k141_64_29 (can also be spontaneous)

Subsystem: Metabolite Repair